glyoxylate cycle in an organism or community that the file does not name
Subsystem of filtered-Reactions.tbl (DriesClose/Validation-PaRMMoSaHN), a genome-scale metabolic model of an organism or community that the file does not name. It holds 8 reactions and 3 genes.

reaction | equation | compartment | EC | gene rule | PMID
acetyl-CoA:oxaloacetate C-acetyltransferase (thioester-hydrolysing) | H2O + Acetyl-CoA + Oxaloacetate => H+ + CoA + Citrate | cytosol | 2.3.3.3, 2.3.3.16, 2.3.3.1, 4.1.3.7 | BPNJPA_09110 | -
citrate hydroxymutase | Citrate <=> Isocitrate | cytosol | 4.2.1.3, 4.2.1.4 | BPNJPA_03405 or BPNJPA_05040 | -
isocitrate hydro-lyase (cis-aconitate-forming) | Isocitrate <=> H2O + cis-Aconitate | cytosol | 4.2.1.3, 4.2.1.4 | BPNJPA_03405 or BPNJPA_05040 | -
citrate hydro-lyase (cis-aconitate-forming) | Citrate <=> H2O + cis-Aconitate | cytosol | 4.2.1.3, 4.2.1.4 | BPNJPA_03405 or BPNJPA_05040 | -
isocitrate hydro-lyase (cis-aconitate-forming) | D-threo-Isocitric acid <=> H2O + cis-Aconitate | cytosol | 4.2.1.3, 4.2.1.4 | BPNJPA_03405 or BPNJPA_05040 | -
isocitrate hydro-lyase (cis-aconitate-forming) | D-erythro-Isocitric acid <=> H2O + cis-Aconitate | cytosol | 4.2.1.3, 4.2.1.4 | BPNJPA_03405 or BPNJPA_05040 | -
citrate hydroxymutase | Citrate <=> D-threo-Isocitric acid | cytosol | 4.2.1.3, 4.2.1.4 | BPNJPA_03405 or BPNJPA_05040 | -
citrate hydroxymutase | Citrate <=> D-erythro-Isocitric acid | cytosol | 4.2.1.3, 4.2.1.4 | BPNJPA_03405 or BPNJPA_05040 | -

Genes: BPNJPA_09110, BPNJPA_03405, BPNJPA_05040